# Toluene degradation - Escherichia coli W
KEGG pathway ell00623
Organism: Escherichia coli W (Prokaryotes > Bacteria > Enterobacteria > Escherichia)
The steps and any description are KEGG's general ones. This genome's genes are matched to them by orthology.
Class: Metabolism > Xenobiotics biodegradation and metabolism

## Reactions
- 3-Chloro-2-methyldienelactone => 3-Chloro-2-methylmaleylacetate. 3-Chloro-2-methyldienelactone + H2O <=> 3-Chloro-2-methylmaleylacetate (R09220, EC 3.1.1.45). Catalysed by carboxymethylenebutenolidase: yghX (WFL_15990), ysgA (WFL_20155).
- 2-Chloro-5-methyl-cis-dienelactone => 2-Chloro-5-methylmaleylacetate. 2-Chloro-5-methyl-cis-dienelactone + H2O <=> 2-Chloro-5-methylmaleylacetate (R09222, EC 3.1.1.45). Catalysed by carboxymethylenebutenolidase: yghX, ysgA.
